De Novo Triacylglycerol Biosynthesis TG(22:0/12:0/14:0) (SMP0104717, PW105758)

Organism: Rattus norvegicus
Category: Metabolic

Summary
A triglyceride (TG, triacylglycerol, TAG, or triacylglyceride) is an ester derived from glycerol and three fatty acids. Triglycerides are the main constituents of body fat in humans and other animals, as well as vegetable fat. They are also present in the blood to enable the bidirectional transference of adipose fat and blood glucose from the liver, and are a major component of human skin oils (Wikipedia). De novo biosynthesis of triglycerides is also known as the phosphatidic acid pathway, and it is mainly associated with the liver and adipose tissue. All membrane-localized enzymes are coloured dark green in the image. First, dihydroxyacetone phosphate (or glycerone phosphate) from glycolysis is used by the cytosolic enzyme glycerol-3-phosphate dehydrogenase [NAD(+)] to synthesize sn-glycerol 3-phosphate. Second, the mitochondrial outer membrane enzyme glycerol-3-phosphate acyltransferase esterifies an acyl-group to the sn-1 position of sn-glycerol 3-phosphate to form 1-acyl-sn-glycerol 3-phosphate (lysophosphatidic acid or LPA). The next three steps are localized to the endoplasmic reticulum membrane. The enzyme 1-acyl-sn-glycerol-3-phosphate acyltransferase converts LPA into phosphatidic acid (1,2-diacyl-sn-glycerol 3-phosphate) by esterifying an acyl-group to the sn-2 position of the glycerol backbone. Next, magnesium-dependent phosphatidate phosphatase catalyzes the conversion of phosphatidic acid into diacylglycerol. Last, the enzyme diacylglycerol O-acyltransferase synthesizes triacylglycerol from diacylglycerol and a fatty acyl-CoA.

Proteins
Glycerol-3-phosphate dehydrogenase [NAD(+)] (Gpd1l, D3ZAP9); Glycerol-3-phosphate acyltransferase 2, mitochondrial (Gpat2, D3ZI76); 1-acylglycerol-3-phosphate O-acyltransferase 1; Lipin 2; Diacylglycerol O-acyltransferase 1 (Dgat1, Q9ERM3)

Metabolites
Coenzyme A; DG(22:0/12:0/0:0); Dihydroxyacetone phosphate; Docosanoyl-CoA; Glycerol 3-phosphate; Hydrogen Ion; LPA(22:0/0:0); Lauroyl-CoA; NAD; NADH; PA(22:0/12:0); Phosphate; TG(22:0/12:0/14:0); Tetradecanoyl-CoA; Water

Steps
1. NADH + Dihydroxyacetone phosphate + Hydrogen Ion => NAD + Glycerol 3-phosphate; catalyst: Glycerol-3-phosphate dehydrogenase [NAD(+)], cytoplasmic (Gpd1l)
2. Docosanoyl-CoA + Glycerol 3-phosphate => Coenzyme A + LPA(22:0/0:0); catalyst: Glycerol-3-phosphate acyltransferase 2, mitochondrial (Gpat2)
3. Transport: LPA(22:0/0:0) [Mitochondrial Outer Membrane] => LPA(22:0/0:0) [Endoplasmic Reticulum Membrane]
4. Lauroyl-CoA + LPA(22:0/0:0) => Coenzyme A + PA(22:0/12:0); catalyst: 1-acylglycerol-3-phosphate O-acyltransferase 1
5. Water + PA(22:0/12:0) => DG(22:0/12:0/0:0) + Phosphate; catalyst: Lipin 2
6. DG(22:0/12:0/0:0) + Tetradecanoyl-CoA => Coenzyme A + TG(22:0/12:0/14:0); catalyst: Diacylglycerol O-acyltransferase (Dgat1)

Linked pathways
Glycolysis via Dihydroxyacetone phosphate